Tyrosine metabolism in Campylobacter jejuni subsp jejuni PT14
Subsystem of AGORA2 Campylobacter jejuni subsp jejuni PT14, a genome-scale metabolic model of Campylobacter jejuni subsp jejuni PT14, version 2.01. It holds 7 reactions and 11 genes.

1. 3, 4-Dihydroxyphenylethyleneglycol:NAD+ Oxidoreductase, EC 1.1.1.1
   3,4-Dihydroxymandelaldehyde + H+ + NADH <-> 3,4-Dihydroxyphenylethyleneglycol + NAD+  (cytosol)
   Genes: A911_RS07600 or WP_002890598.1

2. Arogenate dehydrogenase (NAD+), EC 1.3.1.43
   L-Arogenate + NAD+ <-> CO2 + NADH + L-tyrosine  (cytosol)
   Genes: 1201032.3.125_24.peg

3. 2-iminoacetate synthase
   S-Adenosyl-L-methionine + NADPH + L-tyrosine <-> 5-Deoxyadenosine + H+ + Iminoglycine + L-methionine + NADP+ + p-Cresol  (cytosol)
   Genes: 1201032.3.1010.peg

4. Tyrosine Transaminase, EC 2.6.1.1, 2.6.1.5, 2.6.1.57, 2.6.1.9
   2-Oxoglutarate + L-tyrosine <-> 3-(4-hydroxyphenyl)pyruvate + L-glutamate  (cytosol)
   Genes: 1201032.3.145_21.peg or 1201032.3.304_17_20.peg or 1201032.3.304_17_20.peg or 1201032.3.738_21.peg

5. prephenate dehydrogenase, EC 1.3.1.12
   NAD+ + Prephenate -> 3-(4-hydroxyphenyl)pyruvate + CO2 + NADH  (cytosol)
   Genes: 1201032.3.125_24.peg

6. PrephenateNADP+ oxidoreductase(decarboxylating), EC 1.3.1.13
   NADP+ + Prephenate -> 3-(4-hydroxyphenyl)pyruvate + CO2 + NADPH  (cytosol)
   Genes: A911_RS00655 or WP_002851653.1

7. ATP:[protein]-L-tyrosine O-phosphotransferase (receptor-type)
   ATP + H+ + Protein tyrosine <-> Protein Tyrosine Phosphate + ADP  (cytosol)
   Genes: WP_002876003.1 or WP_002851410.1

Genes: 1201032.3.1010.peg, A911_RS07600, WP_002890598.1, 1201032.3.125_24.peg, A911_RS00655, WP_002851653.1, WP_002876003.1, WP_002851410.1, 1201032.3.145_21.peg, 1201032.3.304_17_20.peg, 1201032.3.738_21.peg